formaldehyde oxidation I in an organism or community that the file does not name
Subsystem of Faecimonas_intestinavium_corn_gapFilled_adapted (ParkinsonLab/Chicken_microbiome), a genome-scale metabolic model of an organism or community that the file does not name. It holds 4 reactions and 1 gene.

1. D-glucose-6-phosphate aldose-ketose-isomerase (rxn00558_c0), EC 5.3.1.9
   D-glucose-6-phosphate ⇌ D-fructose-6-phosphate  (cytosol)
   Genes: k141_267_5517_4453

2. beta-D-Glucose 6-phosphate ketol-isomerase (rxn02380_c0), EC 5.3.1.9
   beta-D-Glucose 6-phosphate ⇌ D-fructose-6-phosphate  (cytosol)
   Genes: k141_267_5517_4453

3. alpha-D-Glucose 6-phosphate ketol-isomerase (rxn01977_c0), EC 5.3.1.9
   D-glucose-6-phosphate ⇌ beta-D-Glucose 6-phosphate  (cytosol)
   Genes: k141_267_5517_4453

4. alpha-D-Glucose 6-phosphate ketol-isomerase (rxn15364_c0), EC 5.3.1.9
   6-O-phosphonato-alpha-D-glucopyranose ⇌ 6-O-phosphonato-beta-D-fructofuranose  (cytosol)
   Genes: k141_267_5517_4453